One subsystem of The Consensus Genome-Scale Metabolic Model of Yeast (cumbof/muODE), a genome-scale metabolic model of Saccharomyces cerevisiae S288C: 88 reactions and 21 genes.

- H2O + mannosylinositol phosphorylceramide A (C24) → ceramide-1 (C24) + mannose-1D-myo-inositol 1-phosphate in the endoplasmic reticulum. IPS phospholipase C (EC 3.1.4.-), encoded by ISC1 [YER019W]. PMID 11006294, 18296751.
- ceramide-1 (C24) + H+ + NADPH + oxygen → ceramide-2 (C24) + H2O + NADP(+) in the endoplasmic reticulum. ceramide-1 hydroxylase (24C) (EC 1.-.-.-), encoded by SUR2 [YDR297W]. PMID 18296751, 9368039. MetaNetX MNXR126673.
- ceramide-2 (C24) + H+ + NADPH + oxygen → ceramide-3 (C24) + H2O + NADP(+) in the endoplasmic reticulum. ceramide-3 synthase (24C) (EC 1.-.-.-), encoded by SCS7 [YMR272C]. PMID 18296751, 9368039. MetaNetX MNXR126670.
- ceramide-3 (C24) + H+ + NADPH + oxygen → ceramide-4 (C24) + H2O + NADP(+) in the endoplasmic reticulum. ceramide-4 synthase (24C) (EC 1.-.-.-), encoded by SCS7 [YMR272C]. PMID 18296751, 9368039. MetaNetX MNXR126672.
- ceramide-2 (C24) + H2O → lignoceric acid + phytosphingosine in the endoplasmic reticulum. dihydroceramidase (EC 3.5.1.-), encoded by YDC1 [YPL087W]. PMID 10900202, 18296751. MetaNetX MNXR126696. model.S(611,299) curated (PR #222)
- lignoceric acid + sphinganine ⇌ ceramide-1 (C24) + H2O in the endoplasmic reticulum. dihydroceramidase (EC 3.5.1.-), encoded by YDC1 [YPL087W]. PMID 10900202, 18296751. MetaNetX MNXR126695. model.S(611,297) curated (PR #222)
- ceramide-1 (C24) + H+ + NADPH + oxygen → ceramide-2' (C24) + H2O + NADP(+) in the endoplasmic reticulum. ceramide-1 hydroxylase (24C) (EC 1.-.-.-), encoded by SCS7 [YMR272C]. PMID 18296751, 9368039. MetaNetX MNXR126668.
- lignoceric acid + phytosphingosine → ceramide-2 (C24) + H2O in the endoplasmic reticulum. phytoceramidase (EC 3.5.1.-), encoded by YPC1 [YBR183W]. PMID 10702247, 18296751. MetaNetX MNXR126696. model.S(611,708) curated (PR #222)
- phytosphingosine + tetracosanoyl-CoA → ceramide-2 (C24) + CoA + H+ in the endoplasmic reticulum. ceramide-2 synthase (24C) (EC 2.3.1.24), encoded by LAC1 [YKL008C] and LAG1 [YHL003C] and LIP1 [YMR298W]. PMID 11387200, 15692566, 18296751. MetaNetX MNXR126660.
- hexacosanoyl-CoA + phytosphingosine → ceramide-2 (C26) + CoA + H+ in the endoplasmic reticulum. ceramide-2 synthase (26C) (EC 2.3.1.24), encoded by LAC1 [YKL008C] and LAG1 [YHL003C] and LIP1 [YMR298W]. PMID 11387200, 15692566, 18296751. KEGG R06527; MetaNetX MNXR126618. MetaNetX ID curated (PR #220) | alternative MetaNetX ID MNXR110323 (PR #220)
- ceramide-2 (C26) + H+ + NADPH + oxygen → ceramide-3 (C26) + H2O + NADP(+) in the endoplasmic reticulum. ceramide-3 synthase (26C) (EC 1.-.-.-), encoded by SCS7 [YMR272C]. PMID 18296751, 9368039. MetaNetX MNXR126669.
- ceramide-3 (C26) + H+ + NADPH + oxygen → ceramide-4 (C26) + H2O + NADP(+) in the endoplasmic reticulum. ceramide-4 synthase (26C) (EC 1.-.-.-), encoded by SCS7 [YMR272C]. PMID 18296751, 9368039. MetaNetX MNXR126671.
- ceramide-2 (C26) + H2O → cerotic acid + phytosphingosine in the endoplasmic reticulum. dihydroceramidase (EC 3.5.1.-), encoded by YDC1 [YPL087W]. PMID 10900202, 18296751. MetaNetX MNXR126694. model.S(611,300) curated (PR #222)
- cerotic acid + sphinganine ⇌ ceramide-1 (C26) + H2O in the endoplasmic reticulum. dihydroceramidase (EC 3.5.1.-), encoded by YDC1 [YPL087W]. PMID 10900202, 18296751. model.S(611,298) curated (PR #222)
- ceramide-1 (C26) + H+ + NADPH + oxygen → ceramide-2 (C26) + H2O + NADP(+) in the endoplasmic reticulum. ceramide-1 hydroxylase (26C) (EC 1.-.-.-), encoded by SUR2 [YDR297W]. PMID 18296751, 9368039. MetaNetX MNXR126661.
- ceramide-1 (C26) + H+ + NADPH + oxygen → ceramide-2' (C26) + H2O + NADP(+) in the endoplasmic reticulum. ceramide-1 hydroxylase (26C) (EC 1.-.-.-), encoded by SCS7 [YMR272C]. PMID 18296751, 9368039. MetaNetX MNXR126662.
- ATP + phytosphingosine → ADP + H+ + phytosphingosine 1-phosphate in the endoplasmic reticulum. sphingolipid long chain base kinase (phytosphingosine) (EC 2.7.1.91), encoded by LCB5 [YLR260W] or LCB4 [YOR171C]. PMID 18296751, 9677363. MetaNetX MNXR104440.
- phytosphingosine 1-phosphate → 2-hydroxyhexadecanal + O-phosphoethanolamine in the endoplasmic reticulum. Phytosphingosine phosphate lyase (EC 4.1.2.27), encoded by DPL1 [YDR294C]. PMID 18296751, 9334171. MetaNetX MNXR103262.
- H2O + phytosphingosine 1-phosphate → phosphate + phytosphingosine in the endoplasmic reticulum. sphingoid base-phosphate phosphatase (phytosphingosine 1-phosphate) (EC 3.1.3.-), encoded by LCB3 [YJL134W] or YSR3 [YKR053C]. PMID 18296751, 9353337, 9419344. MetaNetX MNXR104281.
- H2O + mannosylinositol phosphorylceramide A (C26) → ceramide-1 (C26) + mannose-1D-myo-inositol 1-phosphate in the endoplasmic reticulum. IPS phospholipase C (EC 3.1.4.-), encoded by ISC1 [YER019W]. PMID 11006294, 18296751.
- H2O + mannosylinositol phosphorylceramide B' (C24) → ceramide-2' (C24) + mannose-1D-myo-inositol 1-phosphate in the endoplasmic reticulum. IPS phospholipase C (EC 3.1.4.-), encoded by ISC1 [YER019W]. PMID 11006294, 18296751.
- H2O + mannosylinositol phosphorylceramide B' (C26) → ceramide-2' (C26) + mannose-1D-myo-inositol 1-phosphate in the endoplasmic reticulum. IPS phospholipase C (EC 3.1.4.-), encoded by ISC1 [YER019W]. PMID 11006294, 18296751.
- H2O + mannosylinositol phosphorylceramide B (C24) → ceramide-2 (C24) + mannose-1D-myo-inositol 1-phosphate in the endoplasmic reticulum. IPS phospholipase C (EC 3.1.4.-), encoded by ISC1 [YER019W]. PMID 11006294, 18296751.
- H2O + mannosylinositol phosphorylceramide B (C26) → ceramide-2 (C26) + mannose-1D-myo-inositol 1-phosphate in the endoplasmic reticulum. IPS phospholipase C (EC 3.1.4.-), encoded by ISC1 [YER019W]. PMID 11006294, 18296751.
- H2O + mannosylinositol phosphorylceramide C (C24) → ceramide-3 (C24) + mannose-1D-myo-inositol 1-phosphate in the endoplasmic reticulum. IPS phospholipase C (EC 3.1.4.-), encoded by ISC1 [YER019W]. PMID 11006294, 18296751.
- H2O + mannosylinositol phosphorylceramide C (C26) → ceramide-3 (C26) + mannose-1D-myo-inositol 1-phosphate in the endoplasmic reticulum. IPS phospholipase C (EC 3.1.4.-), encoded by ISC1 [YER019W]. PMID 11006294, 18296751.
- H2O + mannosylinositol phosphorylceramide D (C24) → ceramide-4 (C24) + mannose-1D-myo-inositol 1-phosphate in the endoplasmic reticulum. IPS phospholipase C (EC 3.1.4.-), encoded by ISC1 [YER019W]. PMID 11006294, 18296751.
- H2O + mannosylinositol phosphorylceramide D (C26) → ceramide-4 (C26) + mannose-1D-myo-inositol 1-phosphate in the endoplasmic reticulum. IPS phospholipase C (EC 3.1.4.-), encoded by ISC1 [YER019W]. PMID 11006294, 18296751.
- H2O + inositol phosphomannosylinositol phosphoceramide A (C24) → ceramide-1 (C24) + mannose-(1D-myo-inositol 1-phosphate)2 in the endoplasmic reticulum. IPS phospholipase C (EC 3.1.4.-), encoded by ISC1 [YER019W]. PMID 11006294, 18296751.
- H2O + inositol phosphomannosylinositol phosphoceramide A (C26) → ceramide-1 (C26) + mannose-(1D-myo-inositol 1-phosphate)2 in the endoplasmic reticulum. IPS phospholipase C (EC 3.1.4.-), encoded by ISC1 [YER019W]. PMID 11006294, 18296751.
- H2O + inositol phosphomannosylinositol phosphoceramide B' (C24) → ceramide-2' (C24) + mannose-(1D-myo-inositol 1-phosphate)2 in the endoplasmic reticulum. IPS phospholipase C (EC 3.1.4.-), encoded by ISC1 [YER019W]. PMID 11006294, 18296751.
- H2O + inositol phosphomannosylinositol phosphoceramide B' (C26) → ceramide-2' (C26) + mannose-(1D-myo-inositol 1-phosphate)2 in the endoplasmic reticulum. IPS phospholipase C (EC 3.1.4.-), encoded by ISC1 [YER019W]. PMID 11006294, 18296751.
- H2O + inositol phosphomannosylinositol phosphoceramide B (C24) → ceramide-2 (C24) + mannose-(1D-myo-inositol 1-phosphate)2 in the endoplasmic reticulum. IPS phospholipase C (EC 3.1.4.-), encoded by ISC1 [YER019W]. PMID 11006294, 18296751.
- H2O + inositol phosphomannosylinositol phosphoceramide B (C26) → ceramide-2 (C26) + mannose-(1D-myo-inositol 1-phosphate)2 in the endoplasmic reticulum. IPS phospholipase C (EC 3.1.4.-), encoded by ISC1 [YER019W]. PMID 11006294, 18296751.
- H2O + inositol phosphomannosylinositol phosphoceramide C (C24) → ceramide-3 (C24) + mannose-(1D-myo-inositol 1-phosphate)2 in the endoplasmic reticulum. IPS phospholipase C (EC 3.1.4.-), encoded by ISC1 [YER019W]. PMID 11006294, 18296751.
- H2O + inositol phosphomannosylinositol phosphoceramide C (C26) → ceramide-3 (C26) + mannose-(1D-myo-inositol 1-phosphate)2 in the endoplasmic reticulum. IPS phospholipase C (EC 3.1.4.-), encoded by ISC1 [YER019W]. PMID 11006294, 18296751.
- H2O + inositol phosphomannosylinositol phosphoceramide D (C24) → ceramide-4 (C24) + mannose-(1D-myo-inositol 1-phosphate)2 in the endoplasmic reticulum. IPS phospholipase C (EC 3.1.4.-), encoded by ISC1 [YER019W]. PMID 11006294, 18296751.
- H2O + inositol phosphomannosylinositol phosphoceramide D (C26) → ceramide-4 (C26) + mannose-(1D-myo-inositol 1-phosphate)2 in the endoplasmic reticulum. IPS phospholipase C (EC 3.1.4.-), encoded by ISC1 [YER019W]. PMID 11006294, 18296751.
- H2O + inositol-P-ceramide A (C24) → 1D-myo-inositol 3-phosphate + ceramide-1 (C24) + 2 H+ in the mitochondrion. IPS phospholipase C (EC 3.1.4.-), encoded by ISC1 [YER019W]. PMID 17880915, 18296751. model.S(606,481) curated (PR #222)
- H2O + inositol-P-ceramide A (C26) → 1D-myo-inositol 3-phosphate + ceramide-1 (C26) + 2 H+ in the mitochondrion. IPS phospholipase C (EC 3.1.4.-), encoded by ISC1 [YER019W]. PMID 17880915, 18296751. model.S(606,482) curated (PR #222)
- H2O + inositol-P-ceramide B' (C24) → 1D-myo-inositol 3-phosphate + ceramide-2' (C24) + 2 H+ in the mitochondrion. IPS phospholipase C (EC 3.1.4.-), encoded by ISC1 [YER019W]. PMID 17880915, 18296751. model.S(606,483) curated (PR #222)
- H2O + inositol-P-ceramide B' (C26) → 1D-myo-inositol 3-phosphate + ceramide-2' (C26) + 2 H+ in the mitochondrion. IPS phospholipase C (EC 3.1.4.-), encoded by ISC1 [YER019W]. PMID 17880915, 18296751. model.S(606,484) curated (PR #222)
- H2O + inositol-P-ceramide B (C24) → 1D-myo-inositol 3-phosphate + ceramide-2 (C24) + 2 H+ in the mitochondrion. IPS phospholipase C (EC 3.1.4.-), encoded by ISC1 [YER019W]. PMID 17880915, 18296751. model.S(606,485) curated (PR #222)
- H2O + inositol-P-ceramide B (C26) → 1D-myo-inositol 3-phosphate + ceramide-2 (C26) + 2 H+ in the mitochondrion. IPS phospholipase C (EC 3.1.4.-), encoded by ISC1 [YER019W]. PMID 17880915, 18296751. model.S(606,486) curated (PR #222)
- H2O + inositol-P-ceramide C (C24) → 1D-myo-inositol 3-phosphate + ceramide-3 (C24) + 2 H+ in the mitochondrion. IPS phospholipase C (EC 3.1.4.-), encoded by ISC1 [YER019W]. PMID 17880915, 18296751. model.S(606,487) curated (PR #222)
- H2O + inositol-P-ceramide C (C26) → 1D-myo-inositol 3-phosphate + ceramide-3 (C26) + 2 H+ in the mitochondrion. IPS phospholipase C (EC 3.1.4.-), encoded by ISC1 [YER019W]. PMID 17880915, 18296751. model.S(606,488) curated (PR #222)
- H2O + inositol-P-ceramide D (C24) → 1D-myo-inositol 3-phosphate + ceramide-4 (C24) + 2 H+ in the mitochondrion. IPS phospholipase C (EC 3.1.4.-), encoded by ISC1 [YER019W]. PMID 17880915, 18296751. model.S(606,489) curated (PR #222)
- H2O + inositol-P-ceramide D (C26) → 1D-myo-inositol 3-phosphate + ceramide-4 (C26) + 2 H+ in the mitochondrion. IPS phospholipase C (EC 3.1.4.-), encoded by ISC1 [YER019W]. PMID 17880915, 18296751. model.S(606,490) curated (PR #222)
- H2O + mannosylinositol phosphorylceramide A (C24) → ceramide-1 (C24) + mannose-1D-myo-inositol 1-phosphate in the mitochondrion. IPS phospholipase C (EC 3.1.4.-), encoded by ISC1 [YER019W]. PMID 17880915, 18296751.
- H2O + mannosylinositol phosphorylceramide A (C26) → ceramide-1 (C26) + mannose-1D-myo-inositol 1-phosphate in the mitochondrion. IPS phospholipase C (EC 3.1.4.-), encoded by ISC1 [YER019W]. PMID 17880915, 18296751.
- H2O + mannosylinositol phosphorylceramide B' (C24) → ceramide-2' (C24) + mannose-1D-myo-inositol 1-phosphate in the mitochondrion. IPS phospholipase C (EC 3.1.4.-), encoded by ISC1 [YER019W]. PMID 17880915, 18296751.
- H2O + mannosylinositol phosphorylceramide B' (C26) → ceramide-2' (C26) + mannose-1D-myo-inositol 1-phosphate in the mitochondrion. IPS phospholipase C (EC 3.1.4.-), encoded by ISC1 [YER019W]. PMID 17880915, 18296751.
- H2O + mannosylinositol phosphorylceramide B (C24) → ceramide-2 (C24) + mannose-1D-myo-inositol 1-phosphate in the mitochondrion. IPS phospholipase C (EC 3.1.4.-), encoded by ISC1 [YER019W]. PMID 17880915, 18296751.
- H2O + mannosylinositol phosphorylceramide B (C26) → ceramide-2 (C26) + mannose-1D-myo-inositol 1-phosphate in the mitochondrion. IPS phospholipase C (EC 3.1.4.-), encoded by ISC1 [YER019W]. PMID 17880915, 18296751.
- H2O + mannosylinositol phosphorylceramide C (C24) → ceramide-3 (C24) + mannose-1D-myo-inositol 1-phosphate in the mitochondrion. IPS phospholipase C (EC 3.1.4.-), encoded by ISC1 [YER019W]. PMID 17880915, 18296751.
- H2O + mannosylinositol phosphorylceramide C (C26) → ceramide-3 (C26) + mannose-1D-myo-inositol 1-phosphate in the mitochondrion. IPS phospholipase C (EC 3.1.4.-), encoded by ISC1 [YER019W]. PMID 17880915, 18296751.
- H2O + mannosylinositol phosphorylceramide D (C24) → ceramide-4 (C24) + mannose-1D-myo-inositol 1-phosphate in the mitochondrion. IPS phospholipase C (EC 3.1.4.-), encoded by ISC1 [YER019W]. PMID 17880915, 18296751.
- H2O + mannosylinositol phosphorylceramide D (C26) → ceramide-4 (C26) + mannose-1D-myo-inositol 1-phosphate in the mitochondrion. IPS phospholipase C (EC 3.1.4.-), encoded by ISC1 [YER019W]. PMID 17880915, 18296751.
- H2O + inositol phosphomannosylinositol phosphoceramide A (C24) → ceramide-1 (C24) + mannose-(1D-myo-inositol 1-phosphate)2 in the mitochondrion. IPS phospholipase C (EC 3.1.4.-), encoded by ISC1 [YER019W]. PMID 17880915, 18296751.
- H2O + inositol phosphomannosylinositol phosphoceramide A (C26) → ceramide-1 (C26) + mannose-(1D-myo-inositol 1-phosphate)2 in the mitochondrion. IPS phospholipase C (EC 3.1.4.-), encoded by ISC1 [YER019W]. PMID 17880915, 18296751.
- H2O + inositol phosphomannosylinositol phosphoceramide B' (C24) → ceramide-2' (C24) + mannose-(1D-myo-inositol 1-phosphate)2 in the mitochondrion. IPS phospholipase C (EC 3.1.4.-), encoded by ISC1 [YER019W]. PMID 17880915, 18296751.
- H2O + inositol phosphomannosylinositol phosphoceramide B' (C26) → ceramide-2' (C26) + mannose-(1D-myo-inositol 1-phosphate)2 in the mitochondrion. IPS phospholipase C (EC 3.1.4.-), encoded by ISC1 [YER019W]. PMID 17880915, 18296751.
- H2O + inositol phosphomannosylinositol phosphoceramide B (C24) → ceramide-2 (C24) + mannose-(1D-myo-inositol 1-phosphate)2 in the mitochondrion. IPS phospholipase C (EC 3.1.4.-), encoded by ISC1 [YER019W]. PMID 17880915, 18296751.
- H2O + inositol phosphomannosylinositol phosphoceramide B (C26) → ceramide-2 (C26) + mannose-(1D-myo-inositol 1-phosphate)2 in the mitochondrion. IPS phospholipase C (EC 3.1.4.-), encoded by ISC1 [YER019W]. PMID 17880915, 18296751.
- H2O + inositol phosphomannosylinositol phosphoceramide C (C24) → ceramide-3 (C24) + mannose-(1D-myo-inositol 1-phosphate)2 in the mitochondrion. IPS phospholipase C (EC 3.1.4.-), encoded by ISC1 [YER019W]. PMID 17880915, 18296751.
- H2O + inositol phosphomannosylinositol phosphoceramide C (C26) → ceramide-3 (C26) + mannose-(1D-myo-inositol 1-phosphate)2 in the mitochondrion. IPS phospholipase C (EC 3.1.4.-), encoded by ISC1 [YER019W]. PMID 17880915, 18296751.
- H2O + inositol phosphomannosylinositol phosphoceramide D (C24) → ceramide-4 (C24) + mannose-(1D-myo-inositol 1-phosphate)2 in the mitochondrion. IPS phospholipase C (EC 3.1.4.-), encoded by ISC1 [YER019W]. PMID 17880915, 18296751.
- H2O + inositol phosphomannosylinositol phosphoceramide D (C26) → ceramide-4 (C26) + mannose-(1D-myo-inositol 1-phosphate)2 in the mitochondrion. IPS phospholipase C (EC 3.1.4.-), encoded by ISC1 [YER019W]. PMID 17880915, 18296751.
- H2O + inositol-P-ceramide A (C24) → 1D-myo-inositol 1-phosphate + ceramide-1 (C24) + 2 H+ in the endoplasmic reticulum. IPS phospholipase C (EC 3.1.4.-), encoded by ISC1 [YER019W]. PMID 11006294, 18296751. model.S(602,511) curated (PR #222)
- H2O + inositol-P-ceramide A (C26) → 1D-myo-inositol 1-phosphate + ceramide-1 (C26) + 2 H+ in the endoplasmic reticulum. IPS phospholipase C (EC 3.1.4.-), encoded by ISC1 [YER019W]. PMID 11006294, 18296751. model.S(602,512) curated (PR #222)
- H2O + inositol-P-ceramide B' (C24) → 1D-myo-inositol 1-phosphate + ceramide-2' (C24) + 2 H+ in the endoplasmic reticulum. IPS phospholipase C (EC 3.1.4.-), encoded by ISC1 [YER019W]. PMID 11006294, 18296751. model.S(602,513) curated (PR #222)
- H2O + inositol-P-ceramide B' (C26) → 1D-myo-inositol 1-phosphate + ceramide-2' (C26) + 2 H+ in the endoplasmic reticulum. IPS phospholipase C (EC 3.1.4.-), encoded by ISC1 [YER019W]. PMID 11006294, 18296751. model.S(602,514) curated (PR #222)
- H2O + inositol-P-ceramide B (C24) → 1D-myo-inositol 1-phosphate + ceramide-2 (C24) + 2 H+ in the endoplasmic reticulum. IPS phospholipase C (EC 3.1.4.-), encoded by ISC1 [YER019W]. PMID 11006294, 18296751. model.S(602,515) curated (PR #222)
- H2O + inositol-P-ceramide B (C26) → 1D-myo-inositol 1-phosphate + ceramide-2 (C26) + 2 H+ in the endoplasmic reticulum. IPS phospholipase C (EC 3.1.4.-), encoded by ISC1 [YER019W]. PMID 11006294, 18296751. model.S(602,516) curated (PR #222)
- H2O + inositol-P-ceramide C (C24) → 1D-myo-inositol 1-phosphate + ceramide-3 (C24) + 2 H+ in the endoplasmic reticulum. IPS phospholipase C (EC 3.1.4.-), encoded by ISC1 [YER019W]. PMID 11006294, 18296751. model.S(602,517) curated (PR #222)
- H2O + inositol-P-ceramide C (C26) → 1D-myo-inositol 1-phosphate + ceramide-3 (C26) + 2 H+ in the endoplasmic reticulum. IPS phospholipase C (EC 3.1.4.-), encoded by ISC1 [YER019W]. PMID 11006294, 18296751. model.S(602,518) curated (PR #222)
- H2O + inositol-P-ceramide D (C24) → 1D-myo-inositol 1-phosphate + ceramide-4 (C24) + 2 H+ in the endoplasmic reticulum. IPS phospholipase C (EC 3.1.4.-), encoded by ISC1 [YER019W]. PMID 11006294, 18296751. model.S(602,519) curated (PR #222)
- H2O + inositol-P-ceramide D (C26) → 1D-myo-inositol 1-phosphate + ceramide-4 (C26) + 2 H+ in the endoplasmic reticulum. IPS phospholipase C (EC 3.1.4.-), encoded by ISC1 [YER019W]. PMID 11006294, 18296751. model.S(602,520) curated (PR #222)
- H+ + L-serine + palmitoyl-CoA → 3-ketosphinganine + CO2 + CoA in the endoplasmic reticulum. serine palmitotransferase (EC 2.3.1.50), encoded by LCB1 [YMR296C] and SAC1 [YKL212W] and LCB2 [YDR062W] and ORM1 [YGR038W] and ORM2 [YLR350W] and TSC3 [YBR058C-A]. PMID 10713067, 18296751, 2066332, 8058731. KEGG R01281; MetaNetX MNXR104347. model.S(602,761) curated (PR #222)
- 3-ketosphinganine + H+ + NADPH → NADP(+) + sphinganine in the endoplasmic reticulum. 3-dehydrosphinganine reductase (EC 1.1.1.102), encoded by TSC10 [YBR265W]. PMID 18296751, 9804843. KEGG R02978; MetaNetX MNXR94866. model.S(602,36) curated (PR #222)
- sphinganine + tetracosanoyl-CoA → ceramide-1 (C24) + CoA + H+ in the endoplasmic reticulum. ceramide-1 synthase (24C) (EC 2.3.1.24), encoded by LAC1 [YKL008C] and LAG1 [YHL003C] and LIP1 [YMR298W]. PMID 11387200, 15692566, 18296751. MetaNetX MNXR126659.
- hexacosanoyl-CoA + sphinganine → ceramide-1 (C26) + CoA + H+ in the endoplasmic reticulum. ceramide-1 synthase (26C) (EC 2.3.1.24), encoded by LAC1 [YKL008C] and LAG1 [YHL003C] and LIP1 [YMR298W]. PMID 11387200, 15692566, 18296751. KEGG R06517; MetaNetX MNXR126619. MetaNetX ID curated (PR #220) | alternative MetaNetX ID MNXR110315 (PR #220)
- H+ + NADPH + oxygen + sphinganine → H2O + NADP(+) + phytosphingosine in the endoplasmic reticulum. phytosphingosine synthesis (EC 1.-.-.-), encoded by SUR2 [YDR297W]. PMID 18296751, 9368039. KEGG R06525; MetaNetX MNXR103263. MetaNetX ID curated (PR #220) | alternative MetaNetX ID MNXR110321 (PR #220)
- ATP + sphinganine → ADP + H+ + sphinganine 1-phosphate in the endoplasmic reticulum. sphingolipid long chain base kinase (sphinganine) (EC 2.7.1.91), encoded by LCB5 [YLR260W] or LCB4 [YOR171C]. PMID 18296751, 9677363. KEGG R02976; MetaNetX MNXR104439.
- sphinganine 1-phosphate → hexadecanal + O-phosphoethanolamine in the endoplasmic reticulum. sphinganine phosphate lyase (EC 4.1.2.27), encoded by DPL1 [YDR294C]. PMID 18296751, 9334171. KEGG R02464; MetaNetX MNXR104365.
- H2O + sphinganine 1-phosphate → phosphate + sphinganine in the endoplasmic reticulum. sphingoid base-phosphate phosphatase (sphinganine 1-phosphatase) (EC 3.1.3.-), encoded by LCB3 [YJL134W] or YSR3 [YKR053C]. PMID 18296751, 9353337, 9419344. KEGG R06520; MetaNetX MNXR104280.
- H2O + NAD + 2-Propynal ⇌ 2 H+ + NADH + Propynoate in the cytoplasm. 2-Propyn-1-al:NAD+ oxidoreductase (EC 1.2.1.3), encoded by HFD1 [YMR110C]. KEGG R02940; MetaNetX MNXR107839. added after new annotation (PR #142)
- H2O + NAD + 3alpha,7alpha-Dihydroxy-5beta-cholestan-26-al ⇌ 2 H+ + NADH + 3alpha,7alpha-Dihydroxy-5beta-cholestanate in the cytoplasm. 3alpha,7alpha-Dihydroxy-5beta-cholestan-26-al:NAD+ oxidoreductase (EC 1.2.1.3), encoded by HFD1 [YMR110C]. KEGG R04506; MetaNetX MNXR108934. added after new annotation (PR #142)

Subsystem: Sphingolipid metabolism